Metabolic pathways - Pelagerythrobacter marinus (part 2 of 7)
KEGG pathway pmas01100
Organism: Pelagerythrobacter marinus (Prokaryotes > Bacteria > Alphaproteobacteria > Pelagerythrobacter)
Derived from the reference map by orthology, which does not show that the pathway is active here.
Only part of this genome's gene assignments is listed here.

Lysine biosynthesis, succinyl-DAP pathway, aspartate => lysine (module M00016, complete in this genome)
7) N-Succinyl-LL-2,6-diaminoheptanedioate <=> LL-2,6-Diaminoheptanedioate. N-Succinyl-LL-2,6-diaminoheptanedioate + H2O <=> Succinate + LL-2,6-Diaminoheptanedioate (R02734, EC 3.5.1.18). Catalysed by succinyl-diaminopimelate desuccinylase: dapE (NCF86_00030).
8) LL-2,6-Diaminoheptanedioate <=> meso-2,6-Diaminoheptanedioate (R02735, EC 5.1.1.7). Catalysed by diaminopimelate epimerase: dapF (NCF86_06230).
9) meso-2,6-Diaminoheptanedioate <=> L-Lysine. meso-2,6-Diaminoheptanedioate <=> L-Lysine + CO2 (R00451, EC 4.1.1.20). Catalysed by diaminopimelate decarboxylase: lysA (NCF86_07775), NCF86_08245.

C5 isoprenoid biosynthesis, non-mevalonate pathway (module M00096, complete in this genome)
1) D-Glyceraldehyde 3-phosphate + Pyruvate <=> 1-Deoxy-D-xylulose 5-phosphate. Pyruvate + D-Glyceraldehyde 3-phosphate <=> 1-Deoxy-D-xylulose 5-phosphate + CO2 (R05636, EC 2.2.1.7). Catalysed by 1-deoxy-D-xylulose-5-phosphate synthase: dxs (NCF86_13210).
2) 1-Deoxy-D-xylulose 5-phosphate <=> 2-C-Methyl-D-erythritol 4-phosphate. 2-C-Methyl-D-erythritol 4-phosphate + NADP+ <=> 1-Deoxy-D-xylulose 5-phosphate + NADPH + H+ (R05688, EC 1.1.1.267). Catalysed by 1-deoxy-D-xylulose-5-phosphate reductoisomerase: NCF86_06325.
3) 2-C-Methyl-D-erythritol 4-phosphate <=> 4-(Cytidine 5'-diphospho)-2-C-methyl-D-erythritol. 2-C-Methyl-D-erythritol 4-phosphate + CTP <=> 4-(Cytidine 5'-diphospho)-2-C-methyl-D-erythritol + Diphosphate (R05633, EC 2.7.7.60). Catalysed by 2-C-methyl-D-erythritol 4-phosphate cytidylyltransferase / 2-C-methyl-D-erythritol 2,4-cyclodiphosphate synthase: NCF86_05740.
4) 4-(Cytidine 5'-diphospho)-2-C-methyl-D-erythritol <=> 2-Phospho-4-(cytidine 5'-diphospho)-2-C-methyl-D-erythritol. 4-(Cytidine 5'-diphospho)-2-C-methyl-D-erythritol + ATP <=> 2-Phospho-4-(cytidine 5'-diphospho)-2-C-methyl-D-erythritol + ADP (R05634, EC 2.7.1.148). Catalysed by 4-diphosphocytidyl-2-C-methyl-D-erythritol kinase: NCF86_08300.
5) 2-Phospho-4-(cytidine 5'-diphospho)-2-C-methyl-D-erythritol <=> 2-C-Methyl-D-erythritol 2,4-cyclodiphosphate. 2-Phospho-4-(cytidine 5'-diphospho)-2-C-methyl-D-erythritol <=> 2-C-Methyl-D-erythritol 2,4-cyclodiphosphate + CMP (R05637, EC 4.6.1.12). Catalysed by 2-C-methyl-D-erythritol 4-phosphate cytidylyltransferase / 2-C-methyl-D-erythritol 2,4-cyclodiphosphate synthase: NCF86_05740.
6) 2-C-Methyl-D-erythritol 2,4-cyclodiphosphate <=> 1-Hydroxy-2-methyl-2-butenyl 4-diphosphate. 2-C-Methyl-D-erythritol 2,4-cyclodiphosphate + 2 Reduced ferredoxin <=> 1-Hydroxy-2-methyl-2-butenyl 4-diphosphate + H2O + 2 Oxidized ferredoxin (R08689, EC 1.17.7.1). Catalysed by (E)-4-hydroxy-3-methylbut-2-enyl-diphosphate synthase: ispG (NCF86_14935). Alternatively: 1-Hydroxy-2-methyl-2-butenyl 4-diphosphate + H2O + Oxidized flavodoxin <=> 2-C-Methyl-D-erythritol 2,4-cyclodiphosphate + Reduced flavodoxin (R10859, EC 1.17.7.3). Catalysed by (E)-4-hydroxy-3-methylbut-2-enyl-diphosphate synthase: ispG.
7) 1-Hydroxy-2-methyl-2-butenyl 4-diphosphate <=> Isopentenyl diphosphate. 1-Hydroxy-2-methyl-2-butenyl 4-diphosphate + 2 Reduced ferredoxin + 2 H+ <=> Isopentenyl diphosphate + 2 Oxidized ferredoxin + H2O (R05884, EC 1.17.7.4). Catalysed by 4-hydroxy-3-methylbut-2-en-1-yl diphosphate reductase: ispH (NCF86_02030).
8) Isopentenyl diphosphate <=> Dimethylallyl diphosphate (R01123, EC 5.3.3.2). Catalysed by isopentenyl-diphosphate Delta-isomerase: idi (NCF86_16865).

Deoxyribonucleotide biosynthesis, ADP/GDP/CDP/UDP => dATP/dGTP/dCTP/dUTP (module M00053, complete in this genome)
1) ADP <=> dADP. dADP + Thioredoxin disulfide + H2O <=> Thioredoxin + ADP (R02017, EC 1.17.4.1). Catalysed by ribonucleoside-diphosphate reductase alpha chain: NCF86_14060; ribonucleoside-diphosphate reductase beta chain: NCF86_14075.
2) dADP <=> dATP. ATP + dADP <=> ADP + dATP (R01137, EC 2.7.4.6). Catalysed by nucleoside-diphosphate kinase: ndk (NCF86_09760).
3) New starting compound: GDP <=> dGDP. dGDP + Thioredoxin disulfide + H2O <=> GDP + Thioredoxin (R02019, EC 1.17.4.1). Catalysed by ribonucleoside-diphosphate reductase alpha chain: NCF86_14060; ribonucleoside-diphosphate reductase beta chain: NCF86_14075.
4) dGDP <=> dGTP. ATP + dGDP <=> ADP + dGTP (R01857, EC 2.7.4.6). Catalysed by nucleoside-diphosphate kinase: ndk.
5) New starting compound: CDP <=> dCDP. dCDP + Thioredoxin disulfide + H2O <=> Thioredoxin + CDP (R02024, EC 1.17.4.1). Catalysed by ribonucleoside-diphosphate reductase alpha chain: NCF86_14060; ribonucleoside-diphosphate reductase beta chain: NCF86_14075.
6) dCDP <=> dCTP. ATP + dCDP <=> ADP + dCTP (R02326, EC 2.7.4.6). Catalysed by nucleoside-diphosphate kinase: ndk.
7) New starting compound: UDP <=> dUDP. dUDP + Thioredoxin disulfide + H2O <=> Thioredoxin + UDP (R02018, EC 1.17.4.1). Catalysed by ribonucleoside-diphosphate reductase alpha chain: NCF86_14060; ribonucleoside-diphosphate reductase beta chain: NCF86_14075.
8) dUDP <=> dUTP. ATP + dUDP <=> ADP + dUTP (R02331, EC 2.7.4.6). Catalysed by nucleoside-diphosphate kinase: ndk.

Gluconeogenesis, oxaloacetate => fructose-6P (module M00003, complete in this genome)
1) Oxaloacetate <=> Phosphoenolpyruvate. ATP + Oxaloacetate <=> ADP + Phosphoenolpyruvate + CO2 (R00341, EC 4.1.1.49). Catalysed by phosphoenolpyruvate carboxykinase (ATP): NCF86_07630.
2) Phosphoenolpyruvate <=> 2-Phospho-D-glycerate. 2-Phospho-D-glycerate <=> Phosphoenolpyruvate + H2O (R00658, EC 4.2.1.11). Catalysed by enolase 1/2/3: eno (NCF86_05165).
3) 2-Phospho-D-glycerate <=> 3-Phospho-D-glycerate (R01518, EC 5.4.2.11). Catalysed by 2,3-bisphosphoglycerate-dependent phosphoglycerate mutase: gpmA (NCF86_12390).
4) 3-Phospho-D-glycerate <=> 3-Phospho-D-glyceroyl phosphate. ATP + 3-Phospho-D-glycerate <=> ADP + 3-Phospho-D-glyceroyl phosphate (R01512, EC 2.7.2.3). Catalysed by phosphoglycerate kinase: NCF86_06175, pgk (NCF86_16640).
5) 3-Phospho-D-glyceroyl phosphate <=> D-Glyceraldehyde 3-phosphate. D-Glyceraldehyde 3-phosphate + Orthophosphate + NAD+ <=> 3-Phospho-D-glyceroyl phosphate + NADH + H+ (R01061, EC 1.2.1.12). Catalysed by glyceraldehyde 3-phosphate dehydrogenase (phosphorylating): gap (NCF86_06180).
6) D-Glyceraldehyde 3-phosphate <=> Glycerone phosphate (R01015, EC 5.3.1.1). Catalysed by triosephosphate isomerase (TIM): tpiA (NCF86_03205).
7) Glycerone phosphate + D-Glyceraldehyde 3-phosphate <=> D-Fructose 1,6-bisphosphate. D-Fructose 1,6-bisphosphate <=> Glycerone phosphate + D-Glyceraldehyde 3-phosphate (R01068, EC 4.1.2.13). Catalysed by fructose-bisphosphate aldolase, class I: NCF86_06165; fructose-bisphosphate aldolase, class II: fbaA (NCF86_16645).
8) D-Fructose 1,6-bisphosphate <=> D-Fructose 6-phosphate. D-Fructose 1,6-bisphosphate + H2O <=> D-Fructose 6-phosphate + Orthophosphate (R00762, EC 3.1.3.11). Catalysed by fructose-1,6-bisphosphatase II / sedoheptulose-1,7-bisphosphatase: glpX (NCF86_12215).

NAD biosynthesis, aspartate => quinolinate => NAD (module M00115, complete in this genome)
1) L-Aspartate <=> Iminoaspartate. L-Aspartate + Oxygen <=> Iminoaspartate + Hydrogen peroxide (R00481, EC 1.4.3.16). Catalysed by L-aspartate oxidase: nadB (NCF86_14050). Alternatively: L-Aspartate + NAD+ <=> Iminoaspartate + NADH + H+ (R07410, EC 1.4.1.21). Catalysed by aspartate dehydrogenase: NCF86_16585. Alternatively: L-Aspartate + NADP+ <=> Iminoaspartate + NADPH + H+ (R07407, EC 1.4.1.21). Catalysed by aspartate dehydrogenase: NCF86_16585.
2) Iminoaspartate <=> Quinolinate. Quinolinate + 2 H2O + Orthophosphate <=> Iminoaspartate + Glycerone phosphate (R04292, EC 2.5.1.72). Catalysed by quinolinate synthase: nadA (NCF86_01325).
3) Quinolinate <=> Nicotinate D-ribonucleotide. Nicotinate D-ribonucleotide + Diphosphate + CO2 <=> Quinolinate + 5-Phospho-alpha-D-ribose 1-diphosphate (R03348, EC 2.4.2.19). Catalysed by nicotinate-nucleotide pyrophosphorylase (carboxylating): nadC (NCF86_13110).
4) Nicotinate D-ribonucleotide <=> Deamino-NAD+. ATP + Nicotinate D-ribonucleotide <=> Diphosphate + Deamino-NAD+ (R03005, EC 2.7.7.18). Catalysed by nicotinate-nucleotide adenylyltransferase: NCF86_12705.
5) Deamino-NAD+ <=> NAD+. ATP + Deamino-NAD+ + L-Glutamine + H2O <=> AMP + Diphosphate + NAD+ + L-Glutamate (R00257, EC 6.3.5.1). Catalysed by NAD+ synthase (glutamine-hydrolysing): NCF86_02875.

UDP-MurNAc biosynthesis, Fru-6P => UDP-MurNAc (module M00995, complete in this genome)
1) D-Fructose 6-phosphate <=> D-Glucosamine 6-phosphate. L-Glutamine + D-Fructose 6-phosphate <=> L-Glutamate + D-Glucosamine 6-phosphate (R00768, EC 2.6.1.16). Catalysed by glutamine---fructose-6-phosphate transaminase (isomerizing): glmS (NCF86_08630).
2) D-Glucosamine 6-phosphate <=> alpha-D-Glucosamine 1-phosphate. alpha-D-Glucosamine 1-phosphate <=> D-Glucosamine 6-phosphate (R02060, EC 5.4.2.10). Catalysed by phosphoglucosamine mutase: glmM (NCF86_00370), glmM (NCF86_15500).
3) alpha-D-Glucosamine 1-phosphate <=> N-Acetyl-alpha-D-glucosamine 1-phosphate. Acetyl-CoA + alpha-D-Glucosamine 1-phosphate <=> CoA + N-Acetyl-alpha-D-glucosamine 1-phosphate (R05332, EC 2.3.1.157). Catalysed by bifunctional UDP-N-acetylglucosamine pyrophosphorylase / glucosamine-1-phosphate N-acetyltransferase: glmU (NCF86_02400).
4) N-Acetyl-alpha-D-glucosamine 1-phosphate <=> UDP-N-acetyl-alpha-D-glucosamine. UTP + N-Acetyl-alpha-D-glucosamine 1-phosphate <=> Diphosphate + UDP-N-acetyl-alpha-D-glucosamine (R00416, EC 2.7.7.23). Catalysed by bifunctional UDP-N-acetylglucosamine pyrophosphorylase / glucosamine-1-phosphate N-acetyltransferase: glmU.
5) UDP-N-acetyl-alpha-D-glucosamine <=> UDP-N-acetyl-3-(1-carboxyvinyl)-D-glucosamine. Phosphoenolpyruvate + UDP-N-acetyl-alpha-D-glucosamine <=> UDP-N-acetyl-3-(1-carboxyvinyl)-D-glucosamine + Orthophosphate (R00660, EC 2.5.1.7). Catalysed by UDP-N-acetylglucosamine 1-carboxyvinyltransferase: murA (NCF86_13395), murA (NCF86_15435).
6) UDP-N-acetyl-3-(1-carboxyvinyl)-D-glucosamine <=> UDP-N-acetylmuramate. UDP-N-acetylmuramate + NAD+ <=> UDP-N-acetyl-3-(1-carboxyvinyl)-D-glucosamine + NADH + H+ (R03191, EC 1.3.1.98). Catalysed by UDP-N-acetylmuramate dehydrogenase: murB (NCF86_02255). Alternatively: UDP-N-acetylmuramate + NADP+ <=> UDP-N-acetyl-3-(1-carboxyvinyl)-D-glucosamine + NADPH + H+ (R03192, EC 1.3.1.98). Catalysed by UDP-N-acetylmuramate dehydrogenase: murB.

Tryptophan biosynthesis, chorismate => tryptophan (module M00023, complete in this genome)
1) Chorismate <=> Anthranilate. Chorismate + Ammonia <=> Anthranilate + Pyruvate + H2O (R00985, EC 4.1.3.27). Catalysed by anthranilate synthase component I: NCF86_03195; anthranilate synthase component II: NCF86_03180. Alternatively: Chorismate + L-Glutamine <=> Anthranilate + Pyruvate + L-Glutamate (R00986, EC 4.1.3.27). Catalysed by anthranilate synthase component I: NCF86_03195; anthranilate synthase component II: NCF86_03180.
2) Anthranilate <=> N-(5-Phospho-D-ribosyl)anthranilate. N-(5-Phospho-D-ribosyl)anthranilate + Diphosphate <=> Anthranilate + 5-Phospho-alpha-D-ribose 1-diphosphate (R01073, EC 2.4.2.18). Catalysed by anthranilate phosphoribosyltransferase: trpD (NCF86_03175).
3) N-(5-Phospho-D-ribosyl)anthranilate <=> 1-(2-Carboxyphenylamino)-1-deoxy-D-ribulose 5-phosphate (R03509, EC 5.3.1.24). Catalysed by phosphoribosylanthranilate isomerase: NCF86_07560.
4) 1-(2-Carboxyphenylamino)-1-deoxy-D-ribulose 5-phosphate <=> Indoleglycerol phosphate. 1-(2-Carboxyphenylamino)-1-deoxy-D-ribulose 5-phosphate <=> Indoleglycerol phosphate + CO2 + H2O (R03508, EC 4.1.1.48). Catalysed by indole-3-glycerol phosphate synthase: trpC (NCF86_07940).
5) Indoleglycerol phosphate <=> L-Tryptophan. L-Serine + Indoleglycerol phosphate <=> L-Tryptophan + D-Glyceraldehyde 3-phosphate + H2O (R02722, EC 4.2.1.20). Catalysed by tryptophan synthase alpha chain: trpA (NCF86_07575); tryptophan synthase beta chain: trpB (NCF86_07570).

Glyoxylate cycle (module M00012, complete in this genome)
1) Acetyl-CoA + Oxaloacetate <=> Citrate. Reaction R00351 (NCF86_07970), as in step 1 of module M00009.
2) Citrate <=> cis-Aconitate. Reaction R01325 (acnA), as in step 2 of module M00009.
3) cis-Aconitate <=> Isocitrate. Reaction R01900 (acnA), as in step 2 of module M00009.
4) Isocitrate <=> Glyoxylate. Isocitrate <=> Succinate + Glyoxylate (R00479, EC 4.1.3.1). Catalysed by isocitrate/methylisocitrate lyase: NCF86_06090.
5) Acetyl-CoA + Glyoxylate <=> (S)-Malate. (S)-Malate + CoA <=> Acetyl-CoA + H2O + Glyoxylate (R00472, EC 2.3.3.9). Catalysed by malate synthase: NCF86_09805.
6) (S)-Malate <=> Oxaloacetate. Reaction R00342 (mdh), as in step 10 of module M00009.

Threonine biosynthesis, aspartate => homoserine => threonine (module M00018, complete in this genome)
1) L-Aspartate <=> 4-Phospho-L-aspartate. Reaction R00480 (NCF86_10835), as in step 1 of module M00016.
2) 4-Phospho-L-aspartate <=> L-Aspartate 4-semialdehyde. Reaction R02291 (NCF86_06765), as in step 2 of module M00016.
3) L-Aspartate 4-semialdehyde <=> L-Homoserine. L-Homoserine + NAD+ <=> L-Aspartate 4-semialdehyde + NADH + H+ (R01773, EC 1.1.1.3). Catalysed by homoserine dehydrogenase: NCF86_12225. Alternatively: L-Homoserine + NADP+ <=> L-Aspartate 4-semialdehyde + NADPH + H+ (R01775, EC 1.1.1.3). Catalysed by homoserine dehydrogenase: NCF86_12225.
4) L-Homoserine <=> O-Phospho-L-homoserine. ATP + L-Homoserine <=> ADP + O-Phospho-L-homoserine (R01771, EC 2.7.1.39). Catalysed by homoserine kinase type II: thrB (NCF86_02025).
5) O-Phospho-L-homoserine <=> L-Threonine. O-Phospho-L-homoserine + H2O <=> L-Threonine + Orthophosphate (R01466, EC 4.2.3.1). Catalysed by threonine synthase: thrC (NCF86_08410).

Lycopene biosynthesis, geranylgeranyl-PP => lycopene (module M00097, complete in this genome)
1) Geranylgeranyl diphosphate <=> Prephytoene diphosphate. 2 Geranylgeranyl diphosphate <=> Diphosphate + Prephytoene diphosphate (R02065, EC 2.5.1.32). Catalysed by 15-cis-phytoene synthase: NCF86_00880.
2) Prephytoene diphosphate <=> 15-cis-Phytoene. Prephytoene diphosphate <=> Diphosphate + 15-cis-Phytoene (R04218, EC 2.5.1.32). Catalysed by 15-cis-phytoene synthase: NCF86_00880.
3) 15-cis-Phytoene <=> 15,9'-dicis-Phytofluene. Reaction R09653.
4) 15,9'-dicis-Phytofluene <=> 9,15,9'-tricis-zeta-Carotene. Reaction R09654.
5) 9,15,9'-tricis-zeta-Carotene <=> 9,9'-dicis-zeta-Carotene. Reaction R09655.
6) 9,9'-dicis-zeta-Carotene <=> 7,9,9'-tricis-Neurosporene. Reaction R09656.
7) 7,9,9'-tricis-Neurosporene <=> 7,9,7',9'-tetracis-Lycopene. Reaction R09658.
8) 7,9,7',9'-tetracis-Lycopene <=> Lycopene. Reaction R07512.
9) From the product of step 2: 15-cis-Phytoene <=> all-trans-Phytofluene. 15-cis-Phytoene + Acceptor <=> all-trans-Phytofluene + Reduced acceptor (R09692, EC 1.3.99.28, 1.3.99.29, 1.3.99.31). Catalysed by phytoene desaturase: NCF86_00890.
10) all-trans-Phytofluene <=> all-trans-zeta-Carotene. all-trans-Phytofluene + Acceptor <=> all-trans-zeta-Carotene + Reduced acceptor (R04787, EC 1.3.99.28, 1.3.99.29, 1.3.99.31). Catalysed by phytoene desaturase: NCF86_00890.
11) all-trans-zeta-Carotene <=> all-trans-Neurosporene. all-trans-zeta-Carotene + Reduced acceptor + Oxygen <=> all-trans-Neurosporene + 2 H2O + Acceptor (R04798, EC 1.3.99.26, 1.3.99.28, 1.3.99.31). Catalysed by phytoene desaturase: NCF86_00890.
12) all-trans-Neurosporene <=> Lycopene. all-trans-Neurosporene + Reduced acceptor + Oxygen <=> Lycopene + Acceptor + 2 H2O (R04800, EC 1.3.99.26, 1.3.99.31). Catalysed by phytoene desaturase: NCF86_00890.

Pyrimidine deoxyribonucleotide biosynthesis, UDP => dTTP (module M00938, complete in this genome)
1) UDP <=> dUDP. Reaction R02018 (NCF86_14060, NCF86_14075), as in step 7 of module M00053.
2) dUDP <=> dUTP. Reaction R02331 (ndk), as in step 8 of module M00053.
3) dUTP <=> dUMP. dUTP + H2O <=> dUMP + Diphosphate (R02100, EC 3.6.1.23). Catalysed by dUTP diphosphatase: dut (NCF86_15040).
4) dUMP <=> dTMP. dUMP + 5,10-Methylenetetrahydrofolate <=> Dihydrofolate + dTMP (R02101, EC 2.1.1.45). Catalysed by thymidylate synthase: thyA (NCF86_04005).
5) dTMP <=> dTDP. ATP + dTMP <=> ADP + dTDP (R02094, EC 2.7.4.9). Catalysed by dTMP kinase: tmk (NCF86_05670).
6) dTDP <=> dTTP. ATP + dTDP <=> ADP + dTTP (R02093, EC 2.7.4.6). Catalysed by nucleoside-diphosphate kinase: ndk.

Ornithine biosynthesis, glutamate => ornithine (module M00028, complete in this genome)
1) L-Glutamate <=> N-Acetyl-L-glutamate. Acetyl-CoA + L-Glutamate <=> CoA + N-Acetyl-L-glutamate (R00259, EC 2.3.1.1). Catalysed by glutamate N-acetyltransferase / amino-acid N-acetyltransferase: argJ (NCF86_03950).
2) N-Acetyl-L-glutamate <=> N-Acetyl-L-glutamate 5-phosphate. ATP + N-Acetyl-L-glutamate <=> ADP + N-Acetyl-L-glutamate 5-phosphate (R02649, EC 2.7.2.8). Catalysed by acetylglutamate kinase: argB (NCF86_13695).
3) N-Acetyl-L-glutamate 5-phosphate <=> N-Acetyl-L-glutamate 5-semialdehyde. N-Acetyl-L-glutamate 5-semialdehyde + Orthophosphate + NADP+ <=> N-Acetyl-L-glutamate 5-phosphate + NADPH + H+ (R03443, EC 1.2.1.38). Catalysed by N-acetyl-gamma-glutamyl-phosphate reductase: argC (NCF86_02125).
4) N-Acetyl-L-glutamate 5-semialdehyde <=> N-Acetylornithine. N-Acetylornithine + 2-Oxoglutarate <=> N-Acetyl-L-glutamate 5-semialdehyde + L-Glutamate (R02283, EC 2.6.1.11). Catalysed by acetylornithine/N-succinyldiaminopimelate aminotransferase: NCF86_12100.
5) N-Acetylornithine <=> L-Ornithine. N-Acetylornithine + L-Glutamate <=> L-Ornithine + N-Acetyl-L-glutamate (R02282, EC 2.3.1.35). Catalysed by glutamate N-acetyltransferase / amino-acid N-acetyltransferase: argJ.

Guanine ribonucleotide biosynthesis, IMP => GDP,GTP (module M00050, complete in this genome)
1) IMP <=> Xanthosine 5'-phosphate. IMP + NAD+ + H2O <=> Xanthosine 5'-phosphate + NADH + H+ (R01130, EC 1.1.1.205). Catalysed by IMP dehydrogenase: guaB (NCF86_07155).
2) Xanthosine 5'-phosphate <=> GMP. ATP + Xanthosine 5'-phosphate + Ammonia <=> AMP + Diphosphate + GMP (R01230, EC 6.3.5.2). Catalysed by GMP synthase (glutamine-hydrolysing): NCF86_08795, guaA (NCF86_13990). Alternatively: ATP + Xanthosine 5'-phosphate + L-Glutamine + H2O <=> AMP + Diphosphate + GMP + L-Glutamate (R01231, EC 6.3.5.2). Catalysed by GMP synthase (glutamine-hydrolysing): NCF86_08795, guaA.
3) GMP <=> GDP. ATP + GMP <=> ADP + GDP (R00332, EC 2.7.4.8). Catalysed by guanylate kinase: gmk (NCF86_01090).
4) GDP <=> GTP. ATP + GDP <=> ADP + GTP (R00330, EC 2.7.4.6). Catalysed by nucleoside-diphosphate kinase: ndk.

Pyrimidine ribonucleotide biosynthesis, UMP => UDP/UTP,CDP/CTP (module M00052, complete in this genome)
1) UMP <=> UDP. ATP + UMP <=> ADP + UDP (R00158, EC 2.7.4.22). Catalysed by uridylate kinase: pyrH (NCF86_06345).
2) UDP <=> UTP. ATP + UDP <=> ADP + UTP (R00156, EC 2.7.4.6). Catalysed by nucleoside-diphosphate kinase: ndk.
3) UTP <=> CTP. ATP + UTP + Ammonia <=> ADP + Orthophosphate + CTP (R00571, EC 6.3.4.2). Catalysed by CTP synthase: NCF86_06685. Alternatively: ATP + UTP + L-Glutamine + H2O <=> ADP + Orthophosphate + CTP + L-Glutamate (R00573, EC 6.3.4.2). Catalysed by CTP synthase: NCF86_06685.
4) CTP <=> CDP. ATP + CDP <=> ADP + CTP (R00570, EC 2.7.4.6). Catalysed by nucleoside-diphosphate kinase: ndk.

Pentose phosphate pathway, non-oxidative phase, fructose-6P => ribose-5P (module M00007, complete in this genome)
1) D-Fructose 6-phosphate + D-Glyceraldehyde 3-phosphate <=> D-Erythrose 4-phosphate + D-Xylulose 5-phosphate (R01067, EC 2.2.1.1). Catalysed by transketolase: tkt (NCF86_06185), tkt (NCF86_16605).
2) D-Erythrose 4-phosphate + D-Fructose 6-phosphate <=> Sedoheptulose 7-phosphate + D-Glyceraldehyde 3-phosphate. Sedoheptulose 7-phosphate + D-Glyceraldehyde 3-phosphate <=> D-Erythrose 4-phosphate + D-Fructose 6-phosphate (R08575, EC 2.2.1.2). Catalysed by transaldolase: fsa (NCF86_02490).
3) Sedoheptulose 7-phosphate + D-Glyceraldehyde 3-phosphate <=> D-Ribose 5-phosphate + D-Xylulose 5-phosphate (R01641, EC 2.2.1.1). Catalysed by transketolase: tkt.
4) D-Xylulose 5-phosphate <=> D-Ribulose 5-phosphate. D-Ribulose 5-phosphate <=> D-Xylulose 5-phosphate (R01529, EC 5.1.3.1). Catalysed by ribulose-phosphate 3-epimerase: rpe (NCF86_13240).
5) D-Ribulose 5-phosphate <=> D-Ribose 5-phosphate. D-Ribose 5-phosphate <=> D-Ribulose 5-phosphate (R01056, EC 5.3.1.6). Catalysed by ribose 5-phosphate isomerase A: rpiA (NCF86_16695); ribose 5-phosphate isomerase B: rpiB (NCF86_05085).

Coenzyme A biosynthesis, pantothenate => CoA (module M00120, complete in this genome)
1) Pantothenate <=> D-4'-Phosphopantothenate. ATP + Pantothenate <=> ADP + D-4'-Phosphopantothenate (R03018, EC 2.7.1.33). Catalysed by type III pantothenate kinase: NCF86_08010.
2) D-4'-Phosphopantothenate <=> (R)-4'-Phosphopantothenoyl-L-cysteine. CTP + D-4'-Phosphopantothenate + L-Cysteine <=> CMP + Diphosphate + (R)-4'-Phosphopantothenoyl-L-cysteine (R04231, EC 6.3.2.5). Catalysed by phosphopantothenoylcysteine decarboxylase / phosphopantothenate---cysteine ligase: coaBC (NCF86_15045).
3) (R)-4'-Phosphopantothenoyl-L-cysteine <=> Pantetheine 4'-phosphate. (R)-4'-Phosphopantothenoyl-L-cysteine <=> Pantetheine 4'-phosphate + CO2 (R03269, EC 4.1.1.36). Catalysed by phosphopantothenoylcysteine decarboxylase / phosphopantothenate---cysteine ligase: coaBC.
4) Pantetheine 4'-phosphate <=> Dephospho-CoA. ATP + Pantetheine 4'-phosphate <=> Diphosphate + Dephospho-CoA (R03035, EC 2.7.7.3). Catalysed by pantetheine-phosphate adenylyltransferase: coaD (NCF86_05005).
5) Dephospho-CoA <=> CoA. ATP + Dephospho-CoA <=> ADP + CoA (R00130, EC 2.7.1.24). Catalysed by dephospho-CoA kinase: coaE (NCF86_12930).

Biotin biosynthesis, pimeloyl-ACP/CoA => biotin (module M00123, complete in this genome)
1) Pimeloyl-[acyl-carrier protein] <=> 8-Amino-7-oxononanoate. Pimeloyl-[acyl-carrier protein] + L-Alanine <=> 8-Amino-7-oxononanoate + Acyl-carrier protein + CO2 (R10124, EC 2.3.1.47). Catalysed by 8-amino-7-oxononanoate synthase: NCF86_14095.
2) New starting compound: Pimeloyl-CoA <=> 8-Amino-7-oxononanoate. Pimeloyl-CoA + L-Alanine <=> 8-Amino-7-oxononanoate + CoA + CO2 (R03210, EC 2.3.1.47). Catalysed by 8-amino-7-oxononanoate synthase: NCF86_14095.
3) 8-Amino-7-oxononanoate <=> 7,8-Diaminononanoate. S-Adenosyl-L-methionine + 8-Amino-7-oxononanoate <=> S-Adenosyl-4-methylthio-2-oxobutanoate + 7,8-Diaminononanoate (R03231, EC 2.6.1.62). Catalysed by adenosylmethionine---8-amino-7-oxononanoate aminotransferase: NCF86_14105.
4) 7,8-Diaminononanoate <=> Dethiobiotin. ATP + 7,8-Diaminononanoate + CO2 <=> ADP + Orthophosphate + Dethiobiotin (R03182, EC 6.3.3.3). Catalysed by dethiobiotin synthetase: bioD (NCF86_14100).
5) Dethiobiotin <=> Biotin. Dethiobiotin + Sulfur donor + 2 S-Adenosyl-L-methionine + 2 e- + 2 H+ <=> Biotin + 2 L-Methionine + 2 5'-Deoxyadenosine (R01078, EC 2.8.1.6). Catalysed by biotin synthase: bioB (NCF86_05930).

Molybdenum cofactor biosynthesis, GTP => molybdenum cofactor (module M00880, complete in this genome)
1) GTP <=> (8S)-3',8-Cyclo-7,8-dihydroguanosine 5'-triphosphate. GTP + S-Adenosyl-L-methionine + Reduced acceptor <=> (8S)-3',8-Cyclo-7,8-dihydroguanosine 5'-triphosphate + 5'-Deoxyadenosine + L-Methionine + Acceptor (R09394, EC 4.1.99.22). Catalysed by GTP 3',8-cyclase: moaA (NCF86_08390).
2) (8S)-3',8-Cyclo-7,8-dihydroguanosine 5'-triphosphate <=> Precursor Z. (8S)-3',8-Cyclo-7,8-dihydroguanosine 5'-triphosphate + H2O <=> Precursor Z + Diphosphate (R11372, EC 4.6.1.17). Catalysed by cyclic pyranopterin monophosphate synthase: moaC (NCF86_07945).
3) Precursor Z <=> Molybdopterin. Precursor Z + 2 Thiocarboxy-[sulfur-carrier protein] <=> Molybdopterin + 2 Sulfur-carrier protein (R09395, EC 2.8.1.12). Catalysed by molybdopterin synthase catalytic subunit: NCF86_08380.
4) Molybdopterin <=> Adenylated molybdopterin. ATP + Molybdopterin <=> Diphosphate + Adenylated molybdopterin (R09726, EC 2.7.7.75). Catalysed by molybdopterin adenylyltransferase: moaB (NCF86_08320).
5) Adenylated molybdopterin <=> Molybdoenzyme molybdenum cofactor. Adenylated molybdopterin + Molybdate <=> Molybdoenzyme molybdenum cofactor + AMP + H2O (R09735, EC 2.10.1.1). Catalysed by molybdopterin molybdotransferase: NCF86_07950.

Methionine degradation (module M00035, complete in this genome)
1) L-Methionine <=> S-Adenosyl-L-methionine. Orthophosphate + Diphosphate + S-Adenosyl-L-methionine <=> ATP + L-Methionine + H2O (R00177, EC 2.5.1.6). Catalysed by S-adenosylmethionine synthetase: metK (NCF86_11025), metK (NCF86_16505).
2) S-Adenosyl-L-methionine <=> S-Adenosyl-L-homocysteine. S-Adenosyl-L-methionine + DNA cytosine <=> S-Adenosyl-L-homocysteine + 5-Methylcytosine in DNA (R04858, EC 2.1.1.37). Catalysed by DNA (cytosine-5)-methyltransferase 1: NCF86_09365.
3) S-Adenosyl-L-homocysteine <=> L-Homocysteine. S-Adenosyl-L-homocysteine + H2O <=> Adenosine + L-Homocysteine (R00192, EC 3.13.2.1). Catalysed by adenosylhomocysteinase: ahcY (NCF86_03905).
4) L-Serine + L-Homocysteine <=> L-Cystathionine. L-Serine + L-Homocysteine <=> L-Cystathionine + H2O (R01290, EC 4.2.1.22). Catalysed by cystathionine beta-synthase: NCF86_16360.

Adenine ribonucleotide biosynthesis, IMP => ADP,ATP (module M00049, complete in this genome)
1) IMP <=> N6-(1,2-Dicarboxyethyl)-AMP. GTP + IMP + L-Aspartate <=> GDP + Orthophosphate + N6-(1,2-Dicarboxyethyl)-AMP (R01135, EC 6.3.4.4). Catalysed by adenylosuccinate synthase: NCF86_07790.
2) N6-(1,2-Dicarboxyethyl)-AMP <=> AMP. N6-(1,2-Dicarboxyethyl)-AMP <=> Fumarate + AMP (R01083, EC 4.3.2.2). Catalysed by adenylosuccinate lyase: purB.
3) AMP <=> ADP. ATP + AMP <=> 2 ADP (R00127, EC 2.7.4.3). Catalysed by adenylate kinase: NCF86_07385.
4) ADP <=> ATP. ATP + NDP <=> ADP + Nucleoside triphosphate (R00331, EC 2.7.4.6). Catalysed by nucleoside-diphosphate kinase: ndk.

Glycine cleavage system (module M00621, complete in this genome)
1) Glycine + Lipoylprotein <=> [Protein]-S8-aminomethyldihydrolipoyllysine + CO2 (R03425, EC 1.4.4.2). Catalysed by glycine cleavage system P protein (glycine dehydrogenase): gcvP (NCF86_16750); glycine cleavage system P protein (glycine dehydrogenase) subunit 1: gcvPA (NCF86_14240); glycine cleavage system P protein (glycine dehydrogenase) subunit 2: gcvPB (NCF86_14245).
2) [Protein]-S8-aminomethyldihydrolipoyllysine + Tetrahydrofolate <=> Dihydrolipoylprotein + 5,10-Methylenetetrahydrofolate + Ammonia (R04125, EC 2.1.2.10). Catalysed by glycine cleavage system T protein (aminomethyltransferase): gcvT (NCF86_14230), gcvT (NCF86_16740).
3) Dihydrolipoylprotein <=> Lipoylprotein. Dihydrolipoylprotein + NAD+ <=> Lipoylprotein + NADH + H+ (R03815, EC 1.8.1.4). Catalysed by dihydrolipoyl dehydrogenase: lpdA.
4) From the substrate of step 2: Glycine + Tetrahydrofolate <=> Ammonia + 5,10-Methylenetetrahydrofolate. Glycine + Tetrahydrofolate + NAD+ <=> 5,10-Methylenetetrahydrofolate + Ammonia + CO2 + NADH + H+ (R01221, EC 1.4.1.27). Catalysed by glycine cleavage system P protein (glycine dehydrogenase): gcvP; glycine cleavage system P protein (glycine dehydrogenase) subunit 1: gcvPA; glycine cleavage system P protein (glycine dehydrogenase) subunit 2: gcvPB; dihydrolipoyl dehydrogenase: lpdA; glycine cleavage system T protein (aminomethyltransferase): gcvT; glycine cleavage system H protein: gcvH (NCF86_14235), gcvH (NCF86_16745).

Leucine biosynthesis, 2-oxoisovalerate => 2-oxoisocaproate (module M00432, complete in this genome)
1) 3-Methyl-2-oxobutanoic acid + Acetyl-CoA <=> alpha-Isopropylmalate. alpha-Isopropylmalate + CoA <=> Acetyl-CoA + 3-Methyl-2-oxobutanoic acid + H2O (R01213, EC 2.3.3.13). Catalysed by 2-isopropylmalate synthase: leuA (NCF86_04940).
2) alpha-Isopropylmalate => (2R,3S)-3-Isopropylmalate. alpha-Isopropylmalate <=> 2-Isopropylmaleate + H2O (R03968, EC 4.2.1.33). Catalysed by 3-isopropylmalate/(R)-2-methylmalate dehydratase large subunit: leuC (NCF86_08900); 3-isopropylmalate/(R)-2-methylmalate dehydratase small subunit: leuD (NCF86_08920). Then: (2R,3S)-3-Isopropylmalate <=> 2-Isopropylmaleate + H2O (R04001, EC 4.2.1.33). Catalysed by 3-isopropylmalate/(R)-2-methylmalate dehydratase large subunit: leuC; 3-isopropylmalate/(R)-2-methylmalate dehydratase small subunit: leuD.
3) (2R,3S)-3-Isopropylmalate <=> 4-Methyl-2-oxopentanoate. (2R,3S)-3-Isopropylmalate + NAD+ <=> (2S)-2-Isopropyl-3-oxosuccinate + NADH + H+ (R04426, EC 1.1.1.85). Catalysed by 3-isopropylmalate dehydrogenase: leuB (NCF86_02915). Then: 4-Methyl-2-oxopentanoate + CO2 <=> (2S)-2-Isopropyl-3-oxosuccinate (R01652). Non-enzymatic.

Fatty acid biosynthesis, initiation (module M00082, complete in this genome)
1) Acetyl-CoA <=> Malonyl-CoA. ATP + Acetyl-CoA + HCO3- <=> ADP + Orthophosphate + Malonyl-CoA (R00742, EC 6.4.1.2). Catalysed by acetyl-CoA carboxylase, biotin carboxylase subunit: accC (NCF86_06540), accC (NCF86_15130); acetyl-CoA carboxylase carboxyl transferase subunit alpha: NCF86_05885; acetyl-CoA carboxylase carboxyl transferase subunit beta: accD (NCF86_07580); acetyl-CoA carboxylase biotin carboxyl carrier protein: accB (NCF86_06535), accB (NCF86_15135).
2) Malonyl-CoA <=> Malonyl-[acyl-carrier protein]. Malonyl-CoA + Acyl-carrier protein <=> CoA + Malonyl-[acyl-carrier protein] (R01626, EC 2.3.1.39). Catalysed by [acyl-carrier-protein] S-malonyltransferase: fabD (NCF86_03215).
3) From the substrate of step 1: Acetyl-CoA <=> Acetyl-[acyl-carrier protein]. Reaction R01624.
4) Acetyl-[acyl-carrier protein] + Malonyl-[acyl-carrier protein] <=> Acetoacetyl-[acp]. Reaction R04355 (fabF), as in step 1 of module M00083.
* Alternative to steps 3-4: Acetyl-CoA + Malonyl-[acyl-carrier protein] <=> Acetoacetyl-[acp]. Acetyl-CoA + Malonyl-[acyl-carrier protein] <=> Acetoacetyl-[acp] + CoA + CO2 (R10707, EC 2.3.1.180). Catalysed by 3-oxoacyl-[acyl-carrier-protein] synthase III: NCF86_02565.

Lipoic acid biosynthesis, plants and bacteria, octanoyl-ACP => dihydrolipoyl-E2/H (module M00881, complete in this genome)
1) Octanoyl-[acp] <=> [Lipoyl-carrier protein E2]-N6-octanoyl-L-lysine. Octanoyl-[acp] + Lipoyl-carrier protein E2 <=> [Lipoyl-carrier protein E2]-N6-octanoyl-L-lysine + Acyl-carrier protein (R12427, EC 2.3.1.181). Catalysed by lipoyl(octanoyl) transferase: lipB (NCF86_01300).
2) [Lipoyl-carrier protein E2]-N6-octanoyl-L-lysine <=> Enzyme N6-(dihydrolipoyl)lysine. [Lipoyl-carrier protein E2]-N6-octanoyl-L-lysine + [Fe-S] cluster scaffold protein carrying a [4Fe-4S]2+ cluster + 2 S-Adenosyl-L-methionine + 2 Reduced [2Fe-2S] ferredoxin + 8 H+ <=> Enzyme N6-(dihydrolipoyl)lysine + [Fe-S] cluster scaffold protein + 2 Hydrogen sulfide + 4 Fe2+ + 2 L-Methionine + 2 5'-Deoxyadenosine + 2 Oxidized [2Fe-2S] ferredoxin (R12423, EC 2.8.1.8). Catalysed by lipoyl synthase: lipA (NCF86_05755).
3) From the substrate of step 1: Octanoyl-[acp] <=> [Glycine cleavage system H]-N6-octanoyl-L-lysine. Octanoyl-[acp] + Glycine cleavage system H <=> [Glycine cleavage system H]-N6-octanoyl-L-lysine + Acyl-carrier protein (R12428, EC 2.3.1.181). Catalysed by lipoyl(octanoyl) transferase: lipB.
4) [Glycine cleavage system H]-N6-octanoyl-L-lysine <=> Dihydrolipoylprotein. [Glycine cleavage system H]-N6-octanoyl-L-lysine + [Fe-S] cluster scaffold protein carrying a [4Fe-4S]2+ cluster + 2 S-Adenosyl-L-methionine + 2 Reduced [2Fe-2S] ferredoxin + 8 H+ <=> Dihydrolipoylprotein + [Fe-S] cluster scaffold protein + 2 Hydrogen sulfide + 4 Fe2+ + 2 L-Methionine + 2 5'-Deoxyadenosine + 2 Oxidized [2Fe-2S] ferredoxin (R12424, EC 2.8.1.8). Catalysed by lipoyl synthase: lipA.

Zeaxanthin biosynthesis, lycopene => beta-carotene => zeaxanthin (module M01045, complete in this genome)
1) Lycopene <=> gamma-Carotene (R05341, EC 5.5.1.19). Catalysed by lycopene beta-cyclase: crtY (NCF86_00895).
